Tyrosine, Tryptophan, and Phenylalanine Metabolism in an organism or community that the file does not name
Subsystem of SRR9222150.asm1 (Gibbons-Lab/2021_microbiome_course_data), a genome-scale metabolic model of an organism or community that the file does not name. It holds 21 reactions and 25 genes.
The model file names no subsystems; reactions are grouped by the subsystem or pathway that their identifiers have in BiGG, VMH, KEGG or MetaCyc, so a group may be only a fragment of its pathway.

1. 3-deoxy-D-arabino-heptulosonate 7-phosphate synthetase (DDPA), EC 2.5.1.54
   D-Erythrose 4-phosphate + H2O + Phosphoenolpyruvate → 2-Dehydro-3-deoxy-D-arabino-heptonate 7-phosphate + Phosphate  (cytosol)
   Genes: k141_12_5 or k141_72_9

2. 3-dehydroquinate synthase (DHQS), EC 4.2.3.4
   2-Dehydro-3-deoxy-D-arabino-heptonate 7-phosphate → 3-Dehydroquinate + Phosphate  (cytosol)
   Genes: k141_109_90

3. 3-dehydroquinate dehydratase, irreversible (DHQTi), EC 4.2.1.10
   3-Dehydroquinate → 3-Dehydroshikimate + H2O  (cytosol)
   Genes: k141_109_90 or k141_243_8 or k141_251_95

4. Shikimate dehydrogenase (SHK3Dr), EC 1.1.1.25, 1.1.1.282
   3-Dehydroshikimate + H+ + Nicotinamide adenine dinucleotide phosphate - reduced ⇌ Nicotinamide adenine dinucleotide phosphate + Shikimate  (cytosol)
   Genes: k141_109_90 or k141_199_95

5. Shikimate kinase (SHKK), EC 2.7.1.71
   ATP + Shikimate → ADP + H+ + Shikimate 5-phosphate  (cytosol)
   Genes: k141_109_90 or k141_204_47

6. 3-phosphoshikimate 1-carboxyvinyltransferase (PSCVT), EC 2.5.1.19
   Phosphoenolpyruvate + Shikimate 5-phosphate ⇌ 5-O-(1-Carboxyvinyl)-3-phosphoshikimate + Phosphate  (cytosol)
   Genes: k141_109_90 or k141_66_52

7. Chorismate synthase (CHORS), EC 4.2.3.5
   5-O-(1-Carboxyvinyl)-3-phosphoshikimate → Chorismate + Phosphate  (cytosol)
   Genes: k141_146_330

8. Anthranilate synthase (ANS), EC 4.1.3.27
   Chorismate + L-Glutamine → Anthranilate + L-Glutamate + H+ + Pyruvate  (cytosol)
   Genes: k141_40_24 or k141_40_25 or (k141_24_69 and k141_40_24) or (k141_40_24 and k141_40_25) or (k141_40_24 and k141_40_26)

9. Anthranilate phosphoribosyltransferase (ANPRT), EC 2.4.2.18
   Anthranilate + 5-Phospho-alpha-D-ribose 1-diphosphate → Diphosphate + N-(5-Phospho-D-ribosyl)anthranilate  (cytosol)
   Genes: k141_40_24 or k141_40_25 or k141_40_26

10. Phosphoribosylanthranilate isomerase (irreversible) (PRAIi), EC 5.3.1.24
   N-(5-Phospho-D-ribosyl)anthranilate → 1-(2-Carboxyphenylamino)-1-deoxy-D-ribulose 5-phosphate  (cytosol)
   Genes: k141_199_121 or k141_40_27 or k141_40_28

11. Indole-3-glycerol-phosphate synthase (IGPS), EC 4.1.1.48
   1-(2-Carboxyphenylamino)-1-deoxy-D-ribulose 5-phosphate + H+ → C'-(3-Indolyl)-glycerol 3-phosphate + CO2 + H2O  (cytosol)
   Genes: k141_40_25 or k141_40_27 or k141_40_28

12. Tryptophan synthase (indoleglycerol phosphate) (TRPS1), EC 4.2.1.20
   C'-(3-Indolyl)-glycerol 3-phosphate + L-Serine → Glyceraldehyde 3-phosphate + H2O + L-Tryptophan  (cytosol)
   Genes: k141_40_23 or k141_40_29 or (k141_243_47 and k141_40_29) or (k141_40_23 and k141_40_29) or (k141_243_47 and k141_40_23 and k141_40_29)

13. Tryptophan synthase (indoleglycerol phosphate) (TRPS3), EC 4.1.2.8, 4.2.1.20
   C'-(3-Indolyl)-glycerol 3-phosphate → Glyceraldehyde 3-phosphate + Indole  (cytosol)
   Genes: k141_40_23 or k141_40_29 or (k141_40_23 and k141_40_29)

14. Tryptophan synthase (indole) (TRPS2), EC 4.2.1.122, 4.2.1.20
   Indole + L-Serine → H2O + L-Tryptophan  (cytosol)
   Genes: k141_243_47 or k141_40_23 or (k141_40_23 and k141_40_29)

15. Phenylalanine transaminase (PHETA1), EC 2.6.1.1, 2.6.1.5, 2.6.1.57, 2.6.1.9
   2-Oxoglutarate + L-Phenylalanine ⇌ L-Glutamate + Phenylpyruvate  (cytosol)
   Genes: k141_131_16 or k141_199_130 or k141_251_124 or k141_35_61

16. Tyrosine transaminase (TYRTA), EC 2.6.1.1, 2.6.1.5, 2.6.1.57, 2.6.1.9
   2-Oxoglutarate + L-Tyrosine ⇌ 3-(4-Hydroxyphenyl)pyruvate + L-Glutamate  (cytosol)
   Genes: k141_131_16 or k141_199_130 or k141_35_61

17. Tyrosine transaminase  irreversible (TYRTAi), EC 2.6.1.1, 2.6.1.5, 2.6.1.57, 2.6.1.9
   3-(4-Hydroxyphenyl)pyruvate + L-Glutamate → 2-Oxoglutarate + L-Tyrosine  (cytosol)
   Genes: k141_131_16 or k141_251_124 or k141_35_61

18. Chorismate mutase (CHORM), EC 5.4.99.5
   Chorismate → Prephenate  (cytosol)
   Genes: k141_12_5 or k141_12_7 or k141_72_9

19. Prephenate dehydratase (PPNDH), EC 4.2.1.51, 4.2.1.91
   H+ + Prephenate → CO2 + H2O + Phenylpyruvate  (cytosol)
   Genes: k141_12_5 or k141_12_7

20. Indole 3 pyruvate decarboxylase (INDPYRD), EC 4.1.1.43, 4.1.1.74
   H+ + Indolepyruvate ⇌ CO2 + Indole 3 acetaldehyde  (cytosol)

21. Aldehyde dehydrogenase  indole 3 acetaldehyde  NADP (ALDD20y), EC 1.2.1.5
   H2O + Indole 3 acetaldehyde + Nicotinamide adenine dinucleotide phosphate → 2 H+ + Indole 3 acetate + Nicotinamide adenine dinucleotide phosphate - reduced  (cytosol)
   Genes: k141_146_208